Cardiolipin Biosynthesis CL(15:0/19:0/20:0/a-21:0) (PW305715)

Organism: Mus musculus
Category: Metabolic
Propagated by homology from PW223740

Description
Cardiolipin (CL) is an important component of the inner mitochondrial membrane where it constitutes about 20% of the total lipid composition. It is essential for the optimal function of numerous enzymes that are involved in mitochondrial energy metabolism (Wikipedia). Cardiolipin biosynthesis occurs mainly in the mitochondria, but there also exists an alternative synthesis route for CDP-diacylglycerol that takes place in the endoplasmic reticulum. This second route may supplement this pathway. All membrane-localized enzymes are coloured dark green in the image. First, dihydroxyacetone phosphate (or glycerone phosphate) from glycolysis is used by the cytosolic enzyme glycerol-3-phosphate dehydrogenase [NAD(+)] to synthesize sn-glycerol 3-phosphate. Second, the mitochondrial outer membrane enzyme glycerol-3-phosphate acyltransferase esterifies an acyl-group to the sn-1 position of sn-glycerol 3-phosphate to form 1-acyl-sn-glycerol 3-phosphate (lysophosphatidic acid or LPA). Third, the enzyme 1-acyl-sn-glycerol-3-phosphate acyltransferase converts LPA into phosphatidic acid (PA or 1,2-diacyl-sn-glycerol 3-phosphate) by esterifying an acyl-group to the sn-2 position of the glycerol backbone. PA is then transferred to the inner mitochondrial membrane to continue cardiolipin synthesis. Fourth, magnesium-dependent phosphatidate cytidylyltransferase catalyzes the conversion of PA into CDP-diacylglycerol. Fifth, CDP-diacylglycerol--glycerol-3-phosphate 3-phosphatidyltransferase synthesizes phosphatidylglycerophosphate (PGP). Sixth, phosphatidylglycerophosphatase and protein-tyrosine phosphatase dephosphorylates PGP to form phosphatidylglycerol (PG). Last, cardiolipin synthase catalyzes the synthesis of cardiolipin by transferring a phosphatidyl group from a second CDP-diacylglycerol to PG. It requires a divalent metal cation cofactor.

Proteins
Glycerol-3-phosphate dehydrogenase [NAD(+)], cytoplasmic (Gpd1, P13707); Glycerol-3-phosphate dehydrogenase [NAD(+)], cytoplasmic (Gpd1, Q5DTS5); 1-Acyl-sn-glycerol-3-phosphate acyltransferase epsilon (Agpat5, Q9D1E8); 1-acyl-sn-glycerol-3-phosphate acyltransferase epsilon (Agpat5, Q8CGN6); Phosphatidate cytidylyltransferase 2 (Cds2, Q99L43); Phosphatidate cytidylyltransferase 2 (Cds2, Q6NSU1); CDP-diacylglycerol--glycerol-3-phosphate 3-phosphatidyltransferase, mitochondrial (Pgs1, Q8BHF7); CDP-diacylglycerol--glycerol-3-phosphate 3-phosphatidyltransferase, mitochondrial (Pgs1, Q8R4R7); Phosphatidylglycerophosphatase and protein-tyrosine phosphatase 1 (Ptpmt1, Q66GT5); Phosphatidylglycerophosphatase and protein-tyrosine phosphatase 1 (Ptpmt1, Q9D622); Glycerol-3-phosphate acyltransferase; Cardiolipin synthase

Genes in the diagram
Gpam, Crls1

Metabolites
CDP-DG(15:0/15:0); Coenzyme A; Cytidine monophosphate; Cytidine triphosphate; Dihydroxyacetone phosphate; Glycerol 3-phosphate; Hydrogen Ion; LysoPA(15:0/0:0); NAD; NADH; Oleoyl-CoA; PA(15:0/15:0); PG(16:0/16:0); PGP(15:0/15:0); Phosphate; Pyrophosphate; Tetradecanoyl-CoA ; Water

Reactions among these elements
1. Dihydroxyacetone phosphate + NADH => Glycerol 3-phosphate + NAD; catalysed by Glycerol-3-phosphate dehydrogenase [NAD(+)], cytoplasmic (Gpd1)
2. CDP-DG(15:0/15:0) + Glycerol 3-phosphate => PGP(15:0/15:0) + Cytidine monophosphate; catalysed by CDP-diacylglycerol--glycerol-3-phosphate 3-phosphatidyltransferase, mitochondrial